AGORA 1.03 Streptococcus mutans ATCC 25175: Terpenoid backbone biosynthesis
Organism: Streptococcus mutans ATCC 25175
10 reactions and 1 gene.

reaction | equation | compartment | EC | gene rule | PMID
1-deoxy-D-xylulose 5-phosphate synthase | Glyceraldehyde 3-phosphate + H+ + pyruvate => CO2 + 1-deoxy-D-xylulose 5-phosphate | cytosol | 2.2.1.7 | - | -
1-deoxy-D-xylulose reductoisomerase | 1-deoxy-D-xylulose 5-phosphate + H+ + NADPH => 2-C-methyl-D-erythritol 4-phosphate + NADP+ | cytosol | 1.1.1.267 | - | -
2-C-methyl-D-erythritol 4-phosphate cytidylyltransferase | 2-C-methyl-D-erythritol 4-phosphate + CTP + H+ => 4-(cytidine 5-diphospho)-2-C-methyl-D-erythritol + Diphosphate | cytosol | 2.7.7.60 | - | -
4-(cytidine 5-diphospho)-2-C-methyl-D-erythritol kinase | 4-(cytidine 5-diphospho)-2-C-methyl-D-erythritol + ATP => 2-phospho-4-(cytidine 5-diphospho)-2-C-methyl-D-erythritol + ADP + H+ | cytosol | 2.7.1.148 | g.31498.CDS.1850 | -
2-C-methyl-D-erythritol 2,4-cyclodiphosphate synthase | 2-phospho-4-(cytidine 5-diphospho)-2-C-methyl-D-erythritol => 2-C-methyl-D-erythritol 2,4-cyclodiphosphate + CMP | cytosol | 4.6.1.12 | - | -
2C-methyl-D-erythritol 2,4 cyclodiphosphate dehydratase | 2-C-methyl-D-erythritol 2,4-cyclodiphosphate + NADH => 1-hydroxy-2-methyl-2-(E)-butenyl 4-diphosphate + H2O + NAD+ | cytosol | - | - | -
1-hydroxy-2-methyl-2-(E)-butenyl 4-diphosphate reductase (dmpp) | 1-hydroxy-2-methyl-2-(E)-butenyl 4-diphosphate + H+ + NADH => Dimethylallyl diphosphate + H2O + NAD+ | cytosol | 1.17.1.2 | - | -
Hexaprenyl-pyrophosphate-synthase | Farnesyl diphosphate + 3 Isopentenyl diphosphate => all-trans-Hexaprenyl diphosphate + 3 Diphosphate | cytosol | - | - | -
trans-hexaprenyltranstransferase | all-trans-Hexaprenyl diphosphate + Isopentenyl diphosphate => all-trans-Heptaprenyl diphosphate + Diphosphate | cytosol | 2.5.1.- | - | -
all-trans-Heptaprenyltransferase | all-trans-Heptaprenyl diphosphate + Isopentenyl diphosphate => all-trans-Octaprenyl diphosphate + Diphosphate | cytosol | - | - | -